One subsystem of GCA_001729785.1 (dienerlab/2026_strain_course), a genome-scale metabolic model of an organism or community that the file does not name: 14 reactions and 7 genes.

reaction | equation | compartment | EC | gene rule | PMID
L-arogenate hydro-lyase (decarboxylating; L-phenylalanine-forming) | H+ + Pretyrosine → H2O + CO2 + L-Phenylalanine | cytosol | 4.2.1.51 | CP017183_1_3226 | -
L-Phenylalanine:2-oxoglutarate aminotransferase | 2-Oxoglutarate + L-Phenylalanine ⇌ L-Glutamate + Phenylpyruvate | cytosol | 2.6.1.1, 2.6.1.57, 2.6.1.27 | CP017183_1_1460 or CP017183_1_300 or CP017183_1_4165 | -
L-Aspartate:2-oxoglutarate aminotransferase | 2-Oxoglutarate + L-Aspartate ⇌ L-Glutamate + Oxaloacetate | cytosol | 2.6.1.1, 2.6.1.57, 2.6.1.27 | CP017183_1_1460 or CP017183_1_300 or CP017183_1_4165 | -
L-Tryptophan:2-oxoglutarate aminotransferase | 2-Oxoglutarate + L-Tryptophan ⇌ L-Glutamate + Indolepyruvate | cytosol | 2.6.1.1, 2.6.1.57, 2.6.1.27 | CP017183_1_1460 or CP017183_1_300 or CP017183_1_4165 | -
L-Tyrosine:2-oxoglutarate aminotransferase | 2-Oxoglutarate + L-Tyrosine ⇌ L-Glutamate + p-hydroxyphenylpyruvate | cytosol | 2.6.1.1, 2.6.1.57, 2.6.1.27 | CP017183_1_1460 or CP017183_1_300 or CP017183_1_4165 | -
L-Cysteine:2-oxoglutarate aminotransferase | 2-Oxoglutarate + L-Cysteine ⇌ L-Glutamate + Mercaptopyruvate | cytosol | 2.6.1.1, 2.6.1.57, 2.6.1.27 | CP017183_1_1460 or CP017183_1_300 or CP017183_1_4165 | -
L-Cysteate:2-oxoglutarate aminotransferase | 2-Oxoglutarate + L-Cysteate ⇌ L-Glutamate + 3-Sulfopyruvate | cytosol | 2.6.1.1, 2.6.1.57, 2.6.1.27 | CP017183_1_1460 or CP017183_1_300 or CP017183_1_4165 | -
3-Sulfino-L-alanine:2-oxoglutarate aminotransferase | 2-Oxoglutarate + 3-Sulfinoalanine ⇌ L-Glutamate + 3-Sulfinopyruvate | cytosol | 2.6.1.1, 2.6.1.57, 2.6.1.27 | CP017183_1_1460 or CP017183_1_300 or CP017183_1_4165 | -
5-Hydroxy-L-tryptophan:2-oxoglutarate aminotransferase | 2-Oxoglutarate + 5-Hydroxy-L-tryptophan ⇌ L-Glutamate + 5-Hydroxyindolepyruvate | cytosol | 2.6.1.1, 2.6.1.57, 2.6.1.27 | CP017183_1_1460 or CP017183_1_300 or CP017183_1_4165 | -
2-keto-4-methylthiobutyrate transamination | L-Glutamate + 4-methylthio 2-oxobutyrate ⇌ 2-Oxoglutarate + L-Methionine | cytosol | 2.6.1.1, 2.6.1.57, 2.6.1.27 | CP017183_1_1460 or CP017183_1_300 or CP017183_1_4165 | -
L-erythro-4-Hydroxyglutamate:2-oxoglutarate aminotransferase | 2-Oxoglutarate + (2S,4R)-2-amino-4-hydroxypentanedioate ⇌ L-Glutamate + (2R)-2-hydroxy-4-oxopentanedioate | cytosol | 2.6.1.1, 2.6.1.57, 2.6.1.27 | CP017183_1_1460 or CP017183_1_300 or CP017183_1_4165 | -
L-arogenate:2-oxoglutarate aminotransferase | Oxaloacetate + Pretyrosine ⇌ L-Aspartate + Prephenate | cytosol | 2.6.1.1, 2.6.1.57, 2.6.1.27 | CP017183_1_1460 or CP017183_1_300 or CP017183_1_4165 | -
prephenate hydro-lyase (decarboxylating; phenylpyruvate-forming) | H+ + Prephenate → H2O + CO2 + Phenylpyruvate | cytosol | 4.2.1.51 | CP017183_1_3226 | -
Chorismate pyruvatemutase | Chorismate → Prephenate | cytosol | 5.4.99.5 | CP017183_1_1124 or CP017183_1_2950 or CP017183_1_3226 or CP017183_1_3228 | -

Subsystem: L-phenylalanine biosynthesis I